Dorea formicigenerans ATCC 27755 (cgj-tang/MAMBO_MCMC_run): Pentose phosphate pathway
Organism: Dorea formicigenerans ATCC 27755
12 reactions and 15 genes.
The model file names no subsystems; reactions are grouped by the subsystem or pathway that their identifiers have in BiGG, VMH, KEGG or MetaCyc, so a group may be only a fragment of its pathway.

1. 2-dehydro-3-deoxy-D-gluconate-6-phosphate (EDA_R), EC 4.1.2.14
   2-Dehydro-3-deoxy-D-gluconate 6-phosphate <-> Glyceraldehyde 3-phosphate + pyruvate  (cytosol)
   Genes: 411461.4.peg.1187

2. transaldolase (TALA), EC 2.2.1.2
   Glyceraldehyde 3-phosphate + Sedoheptulose 7-phosphate <-> D-Erythrose 4-phosphate + D-Fructose 6-phosphate  (cytosol)
   Genes: 411461.4.peg.2652

3. Sedoheptulose 1,7-bisphosphate D-glyceraldehyde-3-phosphate-lyase (FBA3), EC 4.1.2.13
   Sedoheptulose 1,7-bisphosphate <-> Dihydroxyacetone phosphate + D-Erythrose 4-phosphate  (cytosol)
   Genes: g.1356.peg.831

4. transketolase (TKT2), EC 2.2.1.1
   D-Erythrose 4-phosphate + D-xylulose 5-phosphate(2-) <-> D-Fructose 6-phosphate + Glyceraldehyde 3-phosphate  (cytosol)
   Genes: 411461.4.peg.2664 and 411461.4.peg.2665

5. transketolase (TKT1), EC 2.2.1.1
   alpha-D-Ribose 5-phosphate + D-xylulose 5-phosphate(2-) <-> Glyceraldehyde 3-phosphate + Sedoheptulose 7-phosphate  (cytosol)
   Genes: 411461.4.peg.2664 and 411461.4.peg.2665

6. ATPSedoheptulose 7-phosphate 1-phosphotransferase (PFK_3), EC 2.7.1.11
   ATP + Sedoheptulose 7-phosphate -> ADP + proton + Sedoheptulose 1,7-bisphosphate  (cytosol)
   Genes: g.1356.peg.340 or g.1356.peg.1481

7. alpha-D-Glucose 6-phosphate ketol-isomerase (G6PI), EC 5.3.1.9
   D-Glucose 6-phosphate <-> beta-D-glucose 6-phosphate  (cytosol)
   Genes: g.1356.peg.1316

8. Gluconate dehydratase (GLCND), EC 4.2.1.39
   D-gluconate -> 2-Dehydro-3-deoxy-D-gluconate + Water  (cytosol)
   Genes: 411461.4.peg.279

9. D-ribulokinase (RBK_D), EC 2.7.1.47
   ATP + D-ribulose -> ADP + proton + D-ribulose 5-phosphate(2-)  (cytosol)
   Genes: g.1356.peg.408 or g.1356.peg.761

10. ribulose 5-phosphate 3-epimerase (RPE), EC 5.1.3.1
   D-ribulose 5-phosphate(2-) <-> D-xylulose 5-phosphate(2-)  (cytosol)
   Genes: g.1356.peg.1842 or g.1356.peg.2134

11. ribose-5-phosphate isomerase (RPI), EC 5.3.1.6
   alpha-D-Ribose 5-phosphate <-> D-ribulose 5-phosphate(2-)  (cytosol)
   Genes: 411461.4.peg.996

12. 2-Deoxy-D-ribose 1-phosphate 1,5-phosphomutase Pentose phosphate pathway EC:5.4.2.7 (r0570)
   2-Deoxy-D-ribose 1-phosphate <-> 2-deoxy-D-ribose 5-phosphate(2-)  (cytosol)
   Genes: g.1356.peg.2848

Genes: 411461.4.peg.1187, g.1356.peg.831, g.1356.peg.1316, 411461.4.peg.279, g.1356.peg.340, g.1356.peg.1481, g.1356.peg.408, g.1356.peg.761, g.1356.peg.1842, g.1356.peg.2134, 411461.4.peg.996, 411461.4.peg.2652, 411461.4.peg.2664, 411461.4.peg.2665, g.1356.peg.2848